One subsystem of 84112.3 (emmamglass/Bacterial_Pathogens_GENRE_Database), a genome-scale metabolic model of Eggerthella lenta: 19 reactions and 29 genes.
The model file names no subsystems; reactions are grouped by the subsystem or pathway that their identifiers have in BiGG, VMH, KEGG or MetaCyc, so a group may be only a fragment of its pathway.
The model names genes by KEGG entries, such as ele:Elen_1385. These are probably homologs, not this organism's own genes.

1. Glycine:tRNA(Gly) ligase (AMP-forming), EC 6.1.1.14
   Glycine + tRNA(Gly) + ATP ⇌ Glycyl-tRNA(Gly) + PPi + AMP + H+  (cytosol)
   Genes: ele:Elen_1385 or ele:Elen_1384

2. Isoleucyl-tRNA synthetase, EC 6.1.1.5
   L-Isoleucine + tRNA(Ile) + ATP ⇌ L-Isoleucyl-tRNA(Ile) + PPi + AMP + H+  (cytosol)
   Genes: ele:Elen_1557

3. Aspartyl-tRNA synthetase, EC 6.1.1.12, 6.1.1.23
   tRNA(Asp) + ATP + L-Aspartate ⇌ L-Aspartyl-tRNA(Asp) + PPi + AMP + H+  (cytosol)
   Genes: ele:Elen_0600

4. L-Proline:tRNA(Pro) ligase (AMP-forming), EC 6.1.1.15
   tRNA(Pro) + ATP + L-Proline ⇌ L-Prolyl-tRNA(Pro) + PPi + AMP + 2 H+  (cytosol)
   Genes: ttk:TST_1649 or bsm:BSM4216_1619 or ele:Elen_2464

5. L-Phenylalanine:tRNA(Ala) ligase (AMP-forming), EC 6.1.1.20
   L-Phenylalanine + tRNA(Phe) + ATP ⇌ L-Phenylalanyl-tRNA(Phe) + PPi + AMP + H+  (cytosol)
   Genes: ele:Elen_2361 or ele:Elen_2360 or kit:CFP65_1165

6. L-Lysine:tRNALys ligase (AMP-forming), EC 6.1.1.6
   tRNA(Lys) + ATP + L-Lysine ⇌ L-Lysyl-tRNA + PPi + AMP  (cytosol)
   Genes: sng:SNE_A16900 or ele:Elen_2238 or olo:ADJ70_02230

7. L-Tyrosine:tRNA(Tyr) ligase (AMP-forming), EC 6.1.1.1
   tRNA(Tyr) + ATP + L-Tyrosine ⇌ L-Tyrosyl-tRNA(Tyr) + PPi + AMP + H+  (cytosol)
   Genes: mbc:MYB_02065 or ele:Elen_0588

8. L-Methionine:tRNAMet ligase (AMP-forming), EC 6.1.1.10
   tRNA(Met) + ATP + L-Methionine ⇌ PPi + AMP + H+ + L-Methionyl-tRNA  (cytosol)
   Genes: ele:Elen_2661 or ele:Elen_1090

9. L-Cysteine:tRNA(Cys) ligase (AMP-forming), EC 6.1.1.16
   tRNA(Cys) + ATP + L-Cysteine ⇌ L-Cysteinyl-tRNA(Cys) + PPi + AMP + H+  (cytosol)
   Genes: ele:Elen_2233

10. L-Threonine:tRNA(Thr) ligase (AMP-forming), EC 6.1.1.3
   tRNA(Thr) + ATP + L-Threonine ⇌ L-Threonyl-tRNA(Thr) + PPi + AMP + 2 H+  (cytosol)
   Genes: ele:Elen_1907

11. Histidyl-tRNA synthetase, EC 6.1.1.21
   tRNA(His) + ATP + L-Histidine ⇌ L-Histidyl-tRNA(His) + PPi + AMP + H+  (cytosol)
   Genes: ele:Elen_0595

12. L-Serine:tRNA(Ser) ligase (AMP-forming), EC 6.1.1.11
   tRNA(Ser) + ATP + L-Serine ⇌ L-Seryl-tRNA(Ser) + PPi + AMP + 2 H+  (cytosol)
   Genes: ele:Elen_2991

13. L-Leucine:tRNA(Leu) ligase (AMP-forming), EC 6.1.1.4
   L-Leucine + tRNA(Leu) + ATP ⇌ L-Leucyl-tRNA + PPi + AMP + H+  (cytosol)
   Genes: ele:Elen_0433

14. L-Valine:tRNAVal ligase (AMP-forming), EC 6.1.1.9
   L-Valine + tRNA(Val) + ATP ⇌ L-Valyl-tRNA(Val) + PPi + AMP + H+  (cytosol)
   Genes: ele:Elen_1926

15. Alanine---Trna Ligase, EC 6.1.1.7
   tRNA(Ala) + ATP + L-Alanine ⇌ L-Alanyl-tRNA + PPi + AMP + H+  (cytosol)
   Genes: ele:Elen_2555

16. L-Tryptophan -tRNA(Trp) ligase (AMP-forming), EC 6.1.1.2
   tRNA(Trp) + ATP + L-Tryptophan ⇌ L-Tryptophanyl-tRNA(Trp) + PPi + AMP + H+  (cytosol)
   Genes: ele:Elen_1317

17. Arginyl-tRNA synthetase, EC 6.1.1.19
   tRNA(Arg) + ATP + L-Arginine ⇌ L-Arginyl-tRNA + PPi + AMP + H+  (cytosol)
   Genes: ele:Elen_1944

18. Glu-Trna(Gln):L-Glutamine Amido-Ligase(Adp-Forming), EC 6.3.5.7
   Glu-tRNA(Gln) + H2O + ATP + L-Glutamine ⇌ Gln-tRNA(Gln) + ADP + Phosphate + L-Glutamate + H+  (cytosol)
   Genes: ele:Elen_1072 or ele:Elen_1074 or ele:Elen_1073

19. Asp-tRNA(Asn):L-glutamine amido-ligase (ADP-forming), EC 6.3.5.6
   Asn-tRNA(Asn) + ADP + Phosphate + L-Glutamate + 2 H+ ⇌ Asp-tRNA(Asn) + H2O + ATP + L-Glutamine  (cytosol)
   Genes: ele:Elen_1072 or ele:Elen_1074 or ele:Elen_1073

Genes: ele:Elen_1385, ele:Elen_1384, ele:Elen_1557, ele:Elen_0600, ele:Elen_1072, ele:Elen_1074, ele:Elen_1073, ttk:TST_1649, bsm:BSM4216_1619, ele:Elen_2464, ele:Elen_2361, ele:Elen_2360, kit:CFP65_1165, sng:SNE_A16900, ele:Elen_2238, olo:ADJ70_02230, mbc:MYB_02065, ele:Elen_0588, ele:Elen_2661, ele:Elen_1090, ele:Elen_2233, ele:Elen_1907, ele:Elen_0595, ele:Elen_2991, ele:Elen_0433, ele:Elen_1926, ele:Elen_2555, ele:Elen_1317, ele:Elen_1944

Subsystem: Aminoacyl-tRNA biosynthesis